Generated by homology with MetaCyc database (JunGeng/Microbiota-D3): trans, trans-farnesyl diphosphate biosynthesis
Organism: Granulicatella elegans ATCC 700633
3 reactions and 2 genes.

1. isopentenyl-diphosphate Delta-isomerase;isopentenyl-diphosphate delta-isomerase;isopentenyl diphosphate isomerase;isopentenyl pyrophosphate isomerase;IPP isomerase (IPPISOM-RXN), EC 5.3.3.2
   isopentenyl diphosphate ⇌ dimethylallyl diphosphate  (system)
   Genes: WP_006703189.1

2. geranyl pyrophosphate synthase;dimethylallyltransferase;geranylpyrophosphate synthase;geranyl diphosphate synthase;dimethylallyltranstransferase (GPPSYN-RXN), EC 2.5.1.1
   dimethylallyl diphosphate + isopentenyl diphosphate → geranyl diphosphate + diphosphate  (system)
   Genes: WP_006702550.1

3. farnesyl diphosphate synthase;omega,E,E-farnesyl diphosphate synthase;farnesyl pyrophosphate synthase (FPPSYN-RXN), EC 2.5.1.10
   isopentenyl diphosphate + geranyl diphosphate → (2E,6E)-farnesyl diphosphate + diphosphate  (system)
   Genes: WP_006702550.1